Phycisphaera-mikurensis (paromita98/RECONSTRUCTION-OF-GENOME-SCALE-METABOLIC-MODEL): L-tryptophan degradation VIII (to tryptophol)
Organism: Phycisphaera mikurensis
3 reactions and 1 gene.

reaction | equation | compartment | EC | gene rule | PMID
rxn00483_c0: L-Tryptophan:2-oxoglutarate aminotransferase | 2-Oxoglutarate + L-Tryptophan <-> L-Glutamate + Indolepyruvate | cytosol | 2.6.1.1, 2.6.1.57, 2.6.1.27 | NC_017080_1_2456569_2455376 | -
rxn01947_c0: 5-Hydroxy-L-tryptophan:2-oxoglutarate aminotransferase | 2-Oxoglutarate + 5-Hydroxy-L-tryptophan <-> L-Glutamate + 5-Hydroxyindolepyruvate | cytosol | 2.6.1.1, 2.6.1.57, 2.6.1.27 | NC_017080_1_2456569_2455376 | -
rxn01450_c0: 3-(indol-3-yl)pyruvate carboxy-lyase [(2-indol-3-yl)acetaldehyde-forming] | H+ + Indolepyruvate -> CO2 + Indoleacetaldehyde | cytosol | 4.1.1.43 | - | -